One subsystem of filtered-Reactions.tbl (DriesClose/Validation-PaRMMoSaHN), a genome-scale metabolic model of an organism or community that the file does not name: 14 reactions and 5 genes.

- 2 Acetyl-CoA <-> CoA + Acetoacetyl-CoA in the cytosol. Acetyl-CoA:acetyl-CoA C-acetyltransferase (EC 2.3.1.16, 2.3.1.9), encoded by OCPOBL_18985. KEGG R00238; MetaNetX MNXR95194.
- H+ + NADPH + Acetoacetyl-CoA -> NADP + (R)-3-Hydroxybutanoyl-CoA in the cytosol. (R)-3-Hydroxybutanoyl-CoA:NADP+ oxidoreductase (EC 1.1.1.36), encoded by OCPOBL_03325 or OCPOBL_21570 or OCPOBL_27160. KEGG R01977; MetaNetX MNXR107256.
- (R)-3-Hydroxybutanoyl-CoA <-> H2O + Crotonyl-CoA in the cytosol. (3R)-3-Hydroxybutanoyl-CoA hydro-lyase (EC 4.2.1.150), no gene assigned. KEGG R03027; MetaNetX MNXR107898.
- (S)-3-Hydroxybutyryl-CoA <-> H2O + Crotonyl-CoA in the cytosol. (S)-3-Hydroxybutanoyl-CoA hydro-lyase (EC 4.2.1.150), no gene assigned. KEGG R03026; MetaNetX MNXR97883.
- H+ + H2O + Crotonyl-CoA <-> 3-Hydroxybutanoyl-CoA in the cytosol. rxn03874 (EC 4.2.1.150), no gene assigned. KEGG R05595; MetaNetX MNXR109706.
- 2 H+ + NADPH + Acetoacetyl-CoA -> NADP + 3-Hydroxybutanoyl-CoA in the cytosol. (S)-3-Hydroxybutanoyl-CoA:NADP+ oxidoreductase (EC 1.1.1.157), encoded by OCPOBL_03325 or OCPOBL_18975 or OCPOBL_21570 or OCPOBL_27160. KEGG R05576; MetaNetX MNXR109694.
- NAD + M_3_Hydroxybutyryl_CoA <-> 2 H+ + NADH + Acetoacetyl-CoA in the cytosol. 3_Hydroxybutyryl_CoA_reductase (EC 1.1.1.36), encoded by OCPOBL_03325 or OCPOBL_21570 or OCPOBL_27160.
- Acetyl-CoA + Butyryl-CoA <-> CoA + 3-Oxohexanoyl-CoA in the cytosol. butanoyl-CoA:acetyl-CoA C-butanoyltransferase (EC 2.3.1.9, 2.3.1.16), encoded by OCPOBL_18985. KEGG R01177; MetaNetX MNXR95196.
- H+ + NADPH + 3-Oxohexanoyl-CoA <-> NADP + (R)-Hydroxyhexanoyl-CoA in the cytosol. (3R)-3-Hydroxyacyl-CoA:NADP+ oxidoreductase (EC 1.1.1.36), encoded by OCPOBL_03325 or OCPOBL_21570 or OCPOBL_27160.
- NADP + (R)-3-Hydroxyacyl-CoA <-> H+ + NADPH + 3-Oxoacyl-CoA in the cytosol. (3R)-3-Hydroxyacyl-CoA:NADP+ oxidoreductase (EC 1.1.1.36), encoded by OCPOBL_03325 or OCPOBL_21570 or OCPOBL_27160. KEGG R01779; MetaNetX MNXR107165.
- H+ + NADPH + 3-Oxodecanoyl-CoA <-> NADP + (R)-Hydroxydecanoyl-CoA in the cytosol. (3R)-3-Hydroxyacyl-CoA:NADP+ oxidoreductase (EC 1.1.1.36), encoded by OCPOBL_03325 or OCPOBL_21570 or OCPOBL_27160.
- H+ + NADPH + 3-Oxododecanoyl-CoA <-> NADP + (R)-3-Hydroxydodecanoyl-CoA in the cytosol. (R)-Hydroxyacyl-CoA:NADP oxidoreductase (EC 1.1.1.36), encoded by OCPOBL_03325 or OCPOBL_21570 or OCPOBL_27160.
- H+ + NADPH + 3-Oxotetradecanoyl-CoA <-> NADP + (R)-3-hydroxytetradecanoyl-coa in the cytosol. (3R)-3-Hydroxyacyl-CoA:NADP+ oxidoreductase (EC 1.1.1.36), encoded by OCPOBL_03325 or OCPOBL_21570 or OCPOBL_27160.
- H+ + NADPH + 3-Oxooctanoyl-CoA <-> NADP + (R)-Hydroxyoctanoyl-CoA in the cytosol. (3R)-3-Hydroxyacyl-CoA:NADP+ oxidoreductase (EC 1.1.1.36), encoded by OCPOBL_03325 or OCPOBL_21570 or OCPOBL_27160.

Genes: OCPOBL_18985, OCPOBL_03325, OCPOBL_21570, OCPOBL_27160, OCPOBL_18975

Subsystem: PWY-8425